One subsystem of Gut microbiome atlas model msp_0360, a genome-scale metabolic model of [Clostridium] asparagiforme == lavalense (metagenomic species pangenome msp_0360): 6 reactions.
The model file names no subsystems; reactions are grouped by the subsystem or pathway that their identifiers have in BiGG, VMH, KEGG or MetaCyc, so a group may be only a fragment of its pathway.

1. Maleate cis-trans-isomerase, EC 5.2.1.1
   Maleate ⇌ Fumarate  (cytosol)

2. butyraldehyde:NAD+ oxidoreductase (CoA-acetylating), EC 1.2.1.10, 1.2.1.57
   NAD + CoA + Butanal → NADH + H+ + Butyryl-CoA  (cytosol)

3. 4-Hydroxybutanoate:NAD+ oxidoreductase, EC 1.1.1.61
   NADH + H+ + 4-Oxobutanoate → NAD + 4-Hydroxybutanoate  (cytosol)

4. acetyl-CoA: 4-hydroxybutanoate CoA transferase, EC 2.8.3.-
   Acetyl-CoA + 4-Hydroxybutanoate ⇌ Acetate + 4-Hydroxybutyryl-CoA  (cytosol)

5. 4-hydroxybutyryl-CoA dehydratase, EC 4.2.1.120
   4-Hydroxybutyryl-CoA ⇌ H2O + 3-Butenoyl-CoA  (cytosol)

6. Vinylacetyl-CoA delta3-delta2-isomerase, EC 5.3.3.3
   3-Butenoyl-CoA ⇌ Crotonyl-CoA  (cytosol)

Subsystem: Butanoate metabolism